One subsystem of SRR22360830_bin.22 (ParkinsonLab/Chicken_microbiome), a genome-scale metabolic model of an organism or community that the file does not name: 4 reactions and 1 gene.
The model file names no subsystems; reactions are grouped by the subsystem or pathway that their identifiers have in BiGG, VMH, KEGG or MetaCyc, so a group may be only a fragment of its pathway.

1. phosphoenolpyruvate:N-acetyl-D-mannosamine C-(1-carboxyvinyl)transferase (phosphate-hydrolysing, 2-carboxy-2-oxoethyl-forming), EC 2.5.1.56, 4.1.3.19
   H2O + Phosphoenolpyruvate + N-Acetyl-D-mannosamine => Phosphate + Neu5Ac  (cytosol)
   Genes: k141_37363_1197_2042
   KEGG R01804; MetaNetX MNXR95297

2. phosphoenolpyruvate:N-acetyl-D-mannosamine-6-phosphate C-(1-carboxyvinyl)transferase (phosphate-hydrolysing, 2-carboxy-2-oxoethyl-forming), EC 2.5.1.56, 4.1.3.19
   H2O + H+ + Phosphoenolpyruvate + N-Acetylmannosamine 6-phosphate => Phosphate + N-Acetylneuraminate 9-phosphate  (cytosol)
   Genes: k141_37363_1197_2042
   KEGG R04435; MetaNetX MNXR108888

3. phosphoenolpyruvate:N-acetyl-D-mannosamine C-(1-carboxyvinyl)transferase (phosphate-hydrolysing, 2-carboxy-2-oxoethyl-forming), EC 2.5.1.56, 4.1.3.19
   H2O + Phosphoenolpyruvate + N-Acetyl-D-mannosamine => Phosphate + 5-acetamido-3,5-dideoxy-D-glycero-alpha-D-galacto-non-2-ulopyranosonate  (cytosol)
   Genes: k141_37363_1197_2042

4. phosphoenolpyruvate:N-acetyl-D-mannosamine C-(1-carboxyvinyl)transferase (phosphate-hydrolysing, 2-carboxy-2-oxoethyl-forming), EC 2.5.1.56, 4.1.3.19
   H2O + Phosphoenolpyruvate + N-Acetyl-D-mannosamine => Phosphate + 5-acetamido-3,5-dideoxy-D-glycero-beta-D-galacto-non-2-ulopyranosonate  (cytosol)
   Genes: k141_37363_1197_2042

Subsystem: CMP-N-acetylneuraminate biosynthesis II (bacteria)